Naphthalene degradation in Staphylococcus aureus subsp aureus ECT R 2
Subsystem of AGORA2 Staphylococcus aureus subsp aureus ECT R 2, a genome-scale metabolic model of Staphylococcus aureus subsp aureus ECT R 2, version 2.01. It holds 3 reactions and 1 gene.

reaction | equation | compartment | EC | gene rule | PMID
HSNOOX: salicylate,NADH:oxygen oxidoreductase | 4-Hydroxymethylsalicylate + 2 H+ + NADH + O2 → 4-Hydroxymethylcatechol + CO2 + H2O + NAD+ | cytosol | 1.14.13.1 | ECTR2_RS11515 | -
MCREAOOX: salicylate,NADH:oxygen oxidoreductase | 2 H+ + m-Cresotic acid + NADH + O2 → 4-Methylcatechol + CO2 + H2O + NAD+ | cytosol | 1.14.13.1 | ECTR2_RS11515 | -
SNOOX: salicylate,NADH:oxygen oxidoreductase | 3-Methylsalicylate + 2 H+ + NADH + O2 → 3-Methylcatechol + CO2 + H2O + NAD+ | cytosol | 1.14.13.1 | ECTR2_RS11515 | -